KBase model GCF_000328705.1: Reactions with no subsystem (part 3 of 3)
Organism: Saccharothrix espanaensis DSM 44229
237 reactions and 350 genes.

156. 6-methyl-trans-hept-2-enoyl-ACP:NADP+ oxidoreductase (A-specific) (rxn05416_c0), EC 1.3.1.0
   NADPH + H+ + 6-methyl-trans-hept-2-enoyl-ACP => NADP + 6-methyl-heptanoyl-ACP  (cytosol)
   Genes: BN6_RS39835 and BN6_RS29730

157. 6-methyl-heptanoyl-ACP:malonyl-[acyl-carrier-protein] C-acyltransferase (decarboxylating) (rxn05417_c0), EC 2.3.1.0
   Malonyl-acyl-carrierprotein- + 6-methyl-heptanoyl-ACP => CO2 + ACP + 8-methyl-3-oxo-nonanoyl-ACP  (cytosol)
   Genes: BN6_RS07715 and BN6_RS07725 and BN6_RS10410 and BN6_RS42960 and BN6_RS18560 and BN6_RS15685 and BN6_RS10345 and BN6_RS15700 and BN6_RS22265 and BN6_RS10350 and BN6_RS16235

158. 8-methyl-3-oxo-nonanoyl-ACP:NADP+ oxidoreductase (rxn05418_c0), EC 1.1.1.0
   NADPH + H+ + 8-methyl-3-oxo-nonanoyl-ACP <=> NADP + 8-methyl-3-hydroxy-nonanoyl-ACP  (cytosol)
   Genes: BN6_RS22920 and BN6_RS28525 and BN6_RS42155 and BN6_RS40800 and BN6_RS10370 and BN6_RS05315 and BN6_RS26790 and BN6_RS33720 and BN6_RS17885 and BN6_RS09520 and BN6_RS29430 and BN6_RS15715 and BN6_RS31160 and BN6_RS09490 and BN6_RS24485 and BN6_RS00715 and BN6_RS40580 and BN6_RS25225 and BN6_RS17420 and BN6_RS16650 and BN6_RS04440 and BN6_RS09525 and BN6_RS20715 and BN6_RS23075 and BN6_RS24535 and BN6_RS24750 and BN6_RS24670 and BN6_RS40930 and BN6_RS34555

159. anteisopentadecanoyl-lipoteichoic acid synthesis (n=24), linked, N-acetylglucosamine substituted (rxn10314_c0), EC 2.7.8.-
   24 UDP-N-acetylglucosamine + Anteisopentadecanoyllipoteichoic acid (n=24), linked, unsubstituted <=> 24 UDP + Anteisopentadecanoyllipoteichoic acid (n=24), linked, N-acetyl-D-glucosamine  (cytosol)
   Genes: BN6_RS35555

160. NCAIR synthetase and NCAIR mutase (rxn05229_c0)
   ATP + H2CO3 + AIR => ADP + Phosphate + H+ + 5'-Phosphoribosyl-4-carboxy-5-aminoimidazole  (cytosol)
   Genes: BN6_RS36965 and BN6_RS36970

161. FMN-dependent monooxygenase (hexanesulfonate) (rxn10067_c0)
   O2 + FMNH2 + hexanesulfonate => H2O + FMN + H+ + Sulfite + hexanal  (cytosol)
   Genes: BN6_RS36125 and BN6_RS21260 and BN6_RS21255 and BN6_RS40165

162. sulphite reductase (rxn05902_c0), EC 1.8.7.1
   3 H2O + H2S + 3 Oxidizedferredoxin <=> 6 H+ + Sulfite + 3 Reducedferredoxin  (cytosol)
   Genes: BN6_RS07280

163. 14-methyl-trans-pentadec-2-enoyl-ACP:NAD+ oxidoreductase (A-specific) (rxn05450_c0), EC 1.3.1.0
   NADH + H+ + 14-methyl-trans-pentadec-2-enoyl-ACP => NAD + 14-methyl-pentadecanoyl-ACP  (cytosol)
   Genes: BN6_RS15185

164. 4-amino-5-hydroxymethyl-2-methylpyrimidine synthetase (rxn09997_c0)
   H2O + AIR <=> 0.5 O2 + Phosphate + H+ + Glycolaldehyde + Toxopyrimidine  (cytosol)
   Genes: BN6_RS02275

165. Acetyl-CoA:carbon-dioxide ligase (ADP-forming) (rxn06673_c0), EC 6.4.1.2
   Acetyl-CoA + Carboxybiotin-carboxyl-carrier protein => Malonyl-CoA + Holo-[carboxylase]  (cytosol)
   Genes: BN6_RS37080 and BN6_RS26550 and BN6_RS41570 and BN6_RS23395

166. 10-methyl-trans-undec-2-enoyl-ACP:NAD+ oxidoreductase (A-specific) (rxn05448_c0), EC 1.3.1.0
   NADH + H+ + 10-methyl-trans-undec-2-enoyl-ACP => NAD + 10-methyl-undecanoyl-ACP  (cytosol)
   Genes: BN6_RS15185

167. 6-methyl-trans-hept-2-enoyl-ACP:NAD+ oxidoreductase (A-specific) (rxn05446_c0), EC 1.3.1.0
   NADH + H+ + 6-methyl-trans-hept-2-enoyl-ACP => NAD + 6-methyl-heptanoyl-ACP  (cytosol)
   Genes: BN6_RS15185

168. guanylate kinase (GMP:dATP) (rxn09562_c0)
   H+ + dATP + GMP <=> GDP + dADP  (cytosol)
   Genes: BN6_RS30390

169. Isomaltose 6-alpha-D-glucanohydrolase (rxn01259_c0), EC 3.2.1.10
   H2O + Brachiose => 2 D-Glucose  (cytosol)
   Genes: BN6_RS11640

170. beta-glucosidase (methyl-alpha-D-glucoside) (rxn09978_c0), EC 3.2.1.21
   H2O + alpha-Methyl-D-glucoside <=> D-Glucose + Methanol  (cytosol)
   Genes: BN6_RS32805 and BN6_RS12560 and BN6_RS00180 and BN6_RS19185 and BN6_RS25190

171. beta-glucosidase (rxn09979_c0), EC 3.2.1.21
   H2O + beta-Methylglucoside <=> D-Glucose + Methanol  (cytosol)
   Genes: BN6_RS32805 and BN6_RS12560 and BN6_RS00180 and BN6_RS19185 and BN6_RS25190

172. RNA transcription (rxn13784_c0)
   => RNA transcription  (cytosol)
   Genes: BN6_RS41285 and BN6_RS38250 and BN6_RS38470 and BN6_RS08795 and BN6_RS38475 and BN6_RS34515 and BN6_RS35720 and BN6_RS41420 and BN6_RS34240 and BN6_RS33690

173. anteisoheptadecanoyl-lipoteichoic acid synthesis (n=24), linked, glucose substituted (rxn10302_c0), EC 2.4.1.52
   24 UDP-glucose + Anteisoheptadecanoyllipoteichoic acid (n=24), linked, unsubstituted <=> 24 UDP + Anteisoheptadecanoyllipoteichoic acid (n=24), linked, glucose substituted  (cytosol)
   Genes: BN6_RS08025

174. Ferrocytochrome-c:oxygen oxidoreductase (rxn00058_c0), EC 1.7.2.1, 1.9.3.1
   O2 + 4 H+ + 4 Cytochrome c2+ <=> 2 H2O + 4 Cytochrome c3+  (cytosol)
   Genes: BN6_RS07945 or (BN6_RS15270 and BN6_RS25715 and BN6_RS05650) or BN6_RS07980

175. N-(omega)-Hydroxyarginine,NADPH:oxygen oxidoreductase (rxn00082_c0), EC 1.14.13.39
   NADPH + O2 + 2 N-(omega)-Hydroxyarginine <=> NADP + 5 H+ + 2 Citrulline + 2 NO  (cytosol)
   Genes: BN6_RS40885 and BN6_RS07605

176. aldehyde dehydrogenase (aminoacetaldehyde, NAD) (rxn05735_c0)
   H2O + NAD + Aminoacetaldehyde => NADH + Glycine + 2 H+  (cytosol)
   Genes: BN6_RS06630 and BN6_RS16590 and BN6_RS37955 and BN6_RS23450 and BN6_RS29660 and BN6_RS35395 and BN6_RS37330 and BN6_RS21295 and BN6_RS06360 and BN6_RS37325

177. aminopeptidase (rxn12643_c0), EC 3.4.13.18
   H2O + Ala-Leu => L-Alanine + L-Leucine  (cytosol)
   Genes: (BN6_RS20720 and BN6_RS04390 and BN6_RS34045 and BN6_RS38290) or (BN6_RS07865 and BN6_RS04295) or (BN6_RS34275 and BN6_RS30450) or BN6_RS06620

178. myristoyl-lipoteichoic acid synthesis (n=24), linked, glucose substituted (rxn10299_c0), EC 2.4.1.52
   24 UDP-glucose + Myristoyllipoteichoic acid (n=24), linked, unsubstituted <=> 24 UDP + Myristoyllipoteichoic acid (n=24), linked, glucose substituted  (cytosol)
   Genes: BN6_RS08025

179. FACOAL170(anteiso) (rxn05251_c0), EC 6.2.1.3
   ATP + CoA + fa12 => PPi + AMP + fa12coa  (cytosol)
   Genes: BN6_RS26625 and BN6_RS24835 and BN6_RS08035 and BN6_RS30740 and BN6_RS23185 and BN6_RS11665 and BN6_RS26600 and BN6_RS00720 and BN6_RS22280 and BN6_RS13050 and BN6_RS23475 and BN6_RS23470 and BN6_RS15090 and BN6_RS38080 and BN6_RS10435 and BN6_RS27280 and BN6_RS17410 and BN6_RS39150 and BN6_RS11095 and BN6_RS18210 and BN6_RS26605 and BN6_RS18885 and BN6_RS23160 and BN6_RS23060 and BN6_RS03490 and BN6_RS39275 and BN6_RS06190 and BN6_RS27370 and BN6_RS24300 and BN6_RS30760 and BN6_RS24305 and BN6_RS15855 and BN6_RS17185 and BN6_RS22385 and BN6_RS17195 and BN6_RS27265 and BN6_RS23150 and BN6_RS27400 and BN6_RS18890 and BN6_RS27385 and BN6_RS23170 and BN6_RS10385 and BN6_RS30980 and BN6_RS10395 and BN6_RS19350 and BN6_RS21290 and BN6_RS22075 and BN6_RS23175 and BN6_RS18545 and BN6_RS10880 and BN6_RS23400 and BN6_RS15800

180. Protein biosynthesis (rxn13782_c0)
   => Protein biosynthesis  (cytosol)
   Genes: BN6_RS03225 and BN6_RS38425 and BN6_RS38535 and BN6_RS03200 and BN6_RS38370 and BN6_RS23930 and BN6_RS38350 and BN6_RS38320 and BN6_RS38345 and BN6_RS41015 and BN6_RS03210 and BN6_RS03205 and BN6_RS35630 and BN6_RS38400 and BN6_RS38375 and BN6_RS38265 and BN6_RS12035 and BN6_RS33265 and BN6_RS37490 and BN6_RS12185 and BN6_RS34880 and BN6_RS38330 and BN6_RS01805 and BN6_RS03220 and BN6_RS38355 and BN6_RS34865 and BN6_RS41250 and BN6_RS05945 and BN6_RS04145 and BN6_RS34235 and BN6_RS38405 and BN6_RS34725 and BN6_RS41020 and BN6_RS38365 and BN6_RS30540 and BN6_RS34875 and BN6_RS31860 and BN6_RS41005 and BN6_RS38270 and BN6_RS38600 and BN6_RS31840 and BN6_RS38390 and BN6_RS06855 and BN6_RS38380 and BN6_RS38140 and BN6_RS38385 and BN6_RS38410 and BN6_RS34185 and BN6_RS38260 and BN6_RS38550 and BN6_RS30345 and BN6_RS03425 and BN6_RS38340 and BN6_RS06980 and BN6_RS38255 and BN6_RS38540 and BN6_RS31865 and BN6_RS38360 and BN6_RS07075 and BN6_RS01970 and BN6_RS38310 and BN6_RS38315 and BN6_RS38395 and BN6_RS06975 and BN6_RS38145 and BN6_RS01700 and BN6_RS38430 and BN6_RS38325 and BN6_RS03195 and BN6_RS38335 and BN6_RS34595 and BN6_RS00700 and BN6_RS33630 and BN6_RS34255 and BN6_RS35585 and BN6_RS34520 and BN6_RS14715 and BN6_RS31745 and BN6_RS38245 and BN6_RS31835

181. Octodecanoyl-ACP:NADP+ oxidoreductase (A-specific) (rxn05463_c0), EC 1.3.1.0
   NADPH + H+ + trans-Octodec-2-enoyl-ACP => NADP + Octodecanoyl-ACP  (cytosol)
   Genes: BN6_RS39835 and BN6_RS29730

182. 4-methyl-trans-pent-2-enoyl-ACP:NADP+ oxidoreductase (A-specific) (rxn05412_c0), EC 1.3.1.0
   NADPH + H+ + 4-methyl-trans-pent-2-enoyl-ACP => NADP + 4-methyl-pentanoyl-ACP  (cytosol)
   Genes: BN6_RS39835 and BN6_RS29730

183. 4-methyl-pentanoyl-ACP:malonyl-[acyl-carrier-protein] C-acyltransferase (decarboxylating) (rxn05413_c0), EC 2.3.1.0
   Malonyl-acyl-carrierprotein- + 4-methyl-pentanoyl-ACP => CO2 + ACP + 6-methyl-3-oxo-heptanoyl-ACP  (cytosol)
   Genes: BN6_RS07715 and BN6_RS07725 and BN6_RS18560 and BN6_RS42960 and BN6_RS10410 and BN6_RS15685 and BN6_RS10345 and BN6_RS15700 and BN6_RS22265 and BN6_RS10350 and BN6_RS16235

184. 6-methyl-3-oxo-heptanoyl-ACP:NADP+ oxidoreductase (rxn05414_c0), EC 1.1.1.0
   NADPH + H+ + 6-methyl-3-oxo-heptanoyl-ACP <=> NADP + 6-methyl-3-hydroxy-heptanoyl-ACP  (cytosol)
   Genes: BN6_RS22920 and BN6_RS28525 and BN6_RS42155 and BN6_RS40800 and BN6_RS10370 and BN6_RS05315 and BN6_RS26790 and BN6_RS33720 and BN6_RS17885 and BN6_RS09520 and BN6_RS29430 and BN6_RS15715 and BN6_RS31160 and BN6_RS09490 and BN6_RS24485 and BN6_RS00715 and BN6_RS40580 and BN6_RS25225 and BN6_RS17420 and BN6_RS16650 and BN6_RS04440 and BN6_RS09525 and BN6_RS20715 and BN6_RS23075 and BN6_RS24535 and BN6_RS24750 and BN6_RS24670 and BN6_RS40930 and BN6_RS34555

185. 12-methyl-trans-tridec-2-enoyl-ACP:NADP+ oxidoreductase (A-specific) (rxn05428_c0), EC 1.3.1.0
   NADPH + H+ + 12-methyl-trans-tridec-2-enoyl-ACP => NADP + 12-methyl-tridecanoyl-ACP  (cytosol)
   Genes: BN6_RS39835 and BN6_RS29730

186. 12-methyl-tridecanoyl-ACP:malonyl-[acyl-carrier-protein] C-acyltransferase (decarboxylating) (rxn05429_c0), EC 2.3.1.0
   Malonyl-acyl-carrierprotein- + 12-methyl-tridecanoyl-ACP => CO2 + ACP + 14-methyl-3-oxo-pentadecanoyl-ACP  (cytosol)
   Genes: BN6_RS07715 and BN6_RS07725 and BN6_RS18560 and BN6_RS42960 and BN6_RS10410 and BN6_RS15685 and BN6_RS10345 and BN6_RS15700 and BN6_RS22265 and BN6_RS10350 and BN6_RS16235

187. 14-methyl-3-oxo-pentadecanoyl-ACP:NADP+ oxidoreductase (rxn05430_c0), EC 1.1.1.0
   NADPH + H+ + 14-methyl-3-oxo-pentadecanoyl-ACP <=> NADP + 14-methyl-3-hydroxy-pentadecanoyl-ACP  (cytosol)
   Genes: BN6_RS22920 and BN6_RS28525 and BN6_RS42155 and BN6_RS40800 and BN6_RS10370 and BN6_RS05315 and BN6_RS26790 and BN6_RS33720 and BN6_RS17885 and BN6_RS09520 and BN6_RS29430 and BN6_RS15715 and BN6_RS31160 and BN6_RS09490 and BN6_RS00715 and BN6_RS24485 and BN6_RS40580 and BN6_RS25225 and BN6_RS17420 and BN6_RS16650 and BN6_RS04440 and BN6_RS09525 and BN6_RS20715 and BN6_RS23075 and BN6_RS24535 and BN6_RS24750 and BN6_RS24670 and BN6_RS40930 and BN6_RS34555

188. Poly(glycerol-phosphate) alpha-glucosyltransferase (rxn10193_c0), EC 2.4.1.52
   45 UDP-glucose + Prenol-45n teichoic acid <=> 45 UDP + Prenol-45n teichoic acid-glucose substituted  (cytosol)
   Genes: BN6_RS08025

189. FMNH2-dependent monooxygenase (butanesulfonate) (rxn08470_c0), EC 1.14.14.5
   O2 + FMNH2 + butanesulfonate => H2O + FMN + H+ + Sulfite + Butanal  (cytosol)
   Genes: BN6_RS36125 and BN6_RS21260 and BN6_RS21255 and BN6_RS40165

190. acyl-CoA dehydrogenase (decanoyl-CoA) (rxn10012_c0)
   NADH + H+ + (2E)-Decenoyl-CoA => NAD + Decanoyl-CoA  (cytosol)
   Genes: BN6_RS36960 and BN6_RS26615 and BN6_RS02795

191. Maltodextrin glucosidase (dextrin) (rxn09989_c0)
   5 H2O + Dextrin => 6 D-Glucose  (cytosol)
   Genes: BN6_RS11640

192. anteisopentadecanoyl-lipoteichoic acid synthesis (n=24), linked, glucose substituted (rxn10305_c0), EC 2.4.1.52
   24 UDP-glucose + Anteisopentadecanoyllipoteichoic acid (n=24), linked, unsubstituted <=> 24 UDP + Anteisopentadecanoyllipoteichoic acid (n=24), linked, glucose substituted  (cytosol)
   Genes: BN6_RS08025

193. ATP:D-fructose 6-phosphotransferase (rxn00547_c0), EC 2.7.1.1, 2.7.1.4
   ATP + D-Fructose <=> ADP + H+ + D-fructose-6-phosphate  (cytosol)
   Genes: BN6_RS02805

194. D-mannose-6-phosphate aldose-ketose-isomerase (rxn00559_c0), EC 5.3.1.8
   D-mannose-6-phosphate <=> D-fructose-6-phosphate  (cytosol)
   Genes: BN6_RS35255 and BN6_RS36785

195. D-glucose-6-phosphate aldose-ketose-isomerase (rxn00558_c0), EC 5.3.1.9
   D-glucose-6-phosphate <=> D-fructose-6-phosphate  (cytosol)
   Genes: BN6_RS30150

196. 2-Acetolactate methylmutase (rxn02187_c0), EC 5.4.99.3
   ALCTT <=> 2-Oxo-3-hydroxyisovalerate  (cytosol)
   Genes: BN6_RS34800

197. 3-Oxooctodecanoyl-ACP:malonyl-[acyl-carrier-protein] C-acyltransferase (decarboxylating) (rxn05460_c0), EC 2.3.1.0
   hexadecanoyl-acp + Malonyl-acyl-carrierprotein- => CO2 + ACP + 3-Oxooctodecanoyl-ACP  (cytosol)
   Genes: BN6_RS07715 and BN6_RS07725 and BN6_RS10410 and BN6_RS42960 and BN6_RS18560 and BN6_RS15685 and BN6_RS10345 and BN6_RS15700 and BN6_RS22265 and BN6_RS10350 and BN6_RS16235

198. 3-Hydroxyoctodecanoyl-ACP:NADP+ oxidoreductase (rxn05461_c0), EC 1.1.1.0
   NADPH + H+ + 3-Oxooctodecanoyl-ACP <=> NADP + 3-Hydroxyoctodecanoyl-ACP  (cytosol)
   Genes: BN6_RS22920 and BN6_RS28525 and BN6_RS42155 and BN6_RS40800 and BN6_RS10370 and BN6_RS05315 and BN6_RS26790 and BN6_RS33720 and BN6_RS17885 and BN6_RS09520 and BN6_RS29430 and BN6_RS15715 and BN6_RS31160 and BN6_RS09490 and BN6_RS24485 and BN6_RS00715 and BN6_RS40580 and BN6_RS25225 and BN6_RS17420 and BN6_RS16650 and BN6_RS04440 and BN6_RS09525 and BN6_RS20715 and BN6_RS23075 and BN6_RS24535 and BN6_RS24750 and BN6_RS24670 and BN6_RS40930 and BN6_RS34555

199. isopentadecanoyl-lipoteichoic acid synthesis (n=24), linked, N-acetylglucosamine substituted (rxn10313_c0), EC 2.7.8.-
   24 UDP-N-acetylglucosamine + Isopentadecanoyllipoteichoic acid (n=24), linked, unsubstituted <=> 24 UDP + Isopentadecanoyllipoteichoic acid (n=24), linked, N-acetyl-D-glucosamine  (cytosol)
   Genes: BN6_RS35555

200. rxn04132 (rxn04132_c0)
   H2O + 5-Hydroxyisourate => CO2 + H+ + (R)-Allantoin  (cytosol)

201. isoheptadecanoyl-lipoteichoic acid synthesis (n=24), linked, N-acetylglucosamine substituted (rxn10310_c0), EC 2.7.8.-
   24 UDP-N-acetylglucosamine + Isoheptadecanoyllipoteichoic acid (n=24), linked, unsubstituted <=> 24 UDP + Isoheptadecanoyllipoteichoic acid (n=24), linked, N-acetyl-D-glucosamine  (cytosol)
   Genes: BN6_RS35555

202. FACOAL140(ISO) (rxn05247_c0), EC 6.2.1.3
   ATP + CoA + fa1 => PPi + AMP + fa1coa  (cytosol)
   Genes: BN6_RS26625 and BN6_RS24835 and BN6_RS08035 and BN6_RS23185 and BN6_RS26600 and BN6_RS11665 and BN6_RS00720 and BN6_RS30740 and BN6_RS22280 and BN6_RS13050 and BN6_RS23475 and BN6_RS15090 and BN6_RS23470 and BN6_RS38080 and BN6_RS10435 and BN6_RS27280 and BN6_RS17410 and BN6_RS39150 and BN6_RS11095 and BN6_RS18210 and BN6_RS18885 and BN6_RS26605 and BN6_RS23160 and BN6_RS23060 and BN6_RS03490 and BN6_RS39275 and BN6_RS06190 and BN6_RS24300 and BN6_RS27370 and BN6_RS30760 and BN6_RS24305 and BN6_RS15855 and BN6_RS17185 and BN6_RS22385 and BN6_RS17195 and BN6_RS23150 and BN6_RS27265 and BN6_RS27385 and BN6_RS27400 and BN6_RS18890 and BN6_RS23170 and BN6_RS10385 and BN6_RS30980 and BN6_RS10395 and BN6_RS22075 and BN6_RS21290 and BN6_RS19350 and BN6_RS23175 and BN6_RS18545 and BN6_RS10880 and BN6_RS23400 and BN6_RS15800

203. isotetradecanoyl-lipoteichoic acid synthesis (n=24), linked, glucose substituted (rxn10303_c0), EC 2.4.1.52
   24 UDP-glucose + Isotetradecanoyllipoteichoic acid (n=24), linked, unsubstituted <=> 24 UDP + Isotetradecanoyllipoteichoic acid (n=24), linked, glucose substituted  (cytosol)
   Genes: BN6_RS08025

204. 4-methyl-trans-pent-2-enoyl-ACP:NAD+ oxidoreductase (A-specific) (rxn05445_c0), EC 1.3.1.0
   NADH + H+ + 4-methyl-trans-pent-2-enoyl-ACP => NAD + 4-methyl-pentanoyl-ACP  (cytosol)
   Genes: BN6_RS15185

205. 12-methyl-trans-tridec-2-enoyl-ACP:NAD+ oxidoreductase (A-specific) (rxn05449_c0), EC 1.3.1.0
   NADH + H+ + 12-methyl-trans-tridec-2-enoyl-ACP => NAD + 12-methyl-tridecanoyl-ACP  (cytosol)
   Genes: BN6_RS15185

206. Glycerone phosphate phosphohydrolase (alkaline optimum) (rxn00743_c0), EC 3.1.3.1, 3.1.3.2
   H2O + Glycerone-phosphate => Phosphate + Glycerone  (cytosol)
   Genes: BN6_RS17805 and BN6_RS42485 and BN6_RS23910 and BN6_RS14405

207. FACOAL170(ISO) (rxn05252_c0), EC 6.2.1.3
   ATP + CoA + fa11 => PPi + AMP + fa11coa  (cytosol)
   Genes: BN6_RS26625 and BN6_RS24835 and BN6_RS08035 and BN6_RS30740 and BN6_RS23185 and BN6_RS11665 and BN6_RS00720 and BN6_RS26600 and BN6_RS22280 and BN6_RS13050 and BN6_RS23475 and BN6_RS23470 and BN6_RS15090 and BN6_RS38080 and BN6_RS10435 and BN6_RS27280 and BN6_RS17410 and BN6_RS39150 and BN6_RS11095 and BN6_RS18210 and BN6_RS26605 and BN6_RS18885 and BN6_RS23160 and BN6_RS23060 and BN6_RS03490 and BN6_RS39275 and BN6_RS06190 and BN6_RS24300 and BN6_RS27370 and BN6_RS30760 and BN6_RS24305 and BN6_RS15855 and BN6_RS17185 and BN6_RS22385 and BN6_RS17195 and BN6_RS27265 and BN6_RS23150 and BN6_RS27385 and BN6_RS18890 and BN6_RS27400 and BN6_RS23170 and BN6_RS10385 and BN6_RS30980 and BN6_RS10395 and BN6_RS19350 and BN6_RS21290 and BN6_RS22075 and BN6_RS23175 and BN6_RS18545 and BN6_RS10880 and BN6_RS23400 and BN6_RS15800

208. isohexadecanoyl-lipoteichoic acid synthesis (n=24), linked, glucose substituted (rxn10306_c0), EC 2.4.1.52
   24 UDP-glucose + Isohexadecanoyllipoteichoic acid (n=24), linked, unsubstituted <=> 24 UDP + Isohexadecanoyllipoteichoic acid (n=24), linked, glucose substituted  (cytosol)
   Genes: BN6_RS08025

209. isoheptadecanoyl-lipoteichoic acid synthesis (n=24), linked, glucose substituted (rxn10301_c0), EC 2.4.1.52
   24 UDP-glucose + Isoheptadecanoyllipoteichoic acid (n=24), linked, unsubstituted <=> 24 UDP + Isoheptadecanoyllipoteichoic acid (n=24), linked, glucose substituted  (cytosol)
   Genes: BN6_RS08025

210. stearoyl-lipoteichoic acid synthesis (n=24), linked, N-acetylglucosamine substituted (rxn10309_c0), EC 2.7.8.-
   24 UDP-N-acetylglucosamine + Stearoyllipoteichoic acid (n=24), linked, unsubstituted <=> 24 UDP + Stearoyllipoteichoic acid (n=24), linked, N-acetyl-D-glucosamine  (cytosol)
   Genes: BN6_RS35555

211. FACOAL150(ISO) (rxn05249_c0), EC 6.2.1.3
   ATP + CoA + fa3 => PPi + AMP + fa3coa  (cytosol)
   Genes: BN6_RS26625 and BN6_RS24835 and BN6_RS08035 and BN6_RS30740 and BN6_RS26600 and BN6_RS11665 and BN6_RS00720 and BN6_RS23185 and BN6_RS22280 and BN6_RS13050 and BN6_RS23475 and BN6_RS15090 and BN6_RS23470 and BN6_RS38080 and BN6_RS10435 and BN6_RS27280 and BN6_RS17410 and BN6_RS39150 and BN6_RS11095 and BN6_RS18210 and BN6_RS18885 and BN6_RS26605 and BN6_RS23160 and BN6_RS23060 and BN6_RS03490 and BN6_RS39275 and BN6_RS06190 and BN6_RS27370 and BN6_RS24300 and BN6_RS30760 and BN6_RS24305 and BN6_RS15855 and BN6_RS17185 and BN6_RS22385 and BN6_RS17195 and BN6_RS23150 and BN6_RS27265 and BN6_RS27400 and BN6_RS27385 and BN6_RS18890 and BN6_RS23170 and BN6_RS10385 and BN6_RS30980 and BN6_RS10395 and BN6_RS22075 and BN6_RS19350 and BN6_RS21290 and BN6_RS23175 and BN6_RS18545 and BN6_RS10880 and BN6_RS23400 and BN6_RS15800

212. Dihydrolipoamide:NAD+ oxidoreductase (rxn01241_c0), EC 1.8.1.4
   NAD + Dihydrolipoamide <=> NADH + H+ + Lipoamide  (cytosol)
   Genes: BN6_RS07855 or (BN6_RS37165 and BN6_RS35570)

213. isohexadecanoyl-lipoteichoic acid synthesis (n=24), linked, N-acetylglucosamine substituted (rxn10315_c0), EC 2.7.8.-
   24 UDP-N-acetylglucosamine + Isohexadecanoyllipoteichoic acid (n=24), linked, unsubstituted <=> 24 UDP + Isohexadecanoyllipoteichoic acid (n=24), linked, N-acetyl-D-glucosamine  (cytosol)
   Genes: BN6_RS35555

214. 6-phospho-beta-D-glucosyl-(1->4)-D-glucose 6-phosphoglucohydrolase (rxn00608_c0), EC 3.2.1.86
   H2O + cellobiose 6-phoshate => D-Glucose + D-glucose-6-phosphate  (cytosol)
   Genes: BN6_RS08470 and BN6_RS02105

215. 8-methyl-trans-non-2-enoyl-ACP:NAD+ oxidoreductase (A-specific) (rxn05447_c0), EC 1.3.1.0
   NADH + H+ + 8-methyl-trans-non-2-enoyl-ACP => NAD + 8-methyl-nonanoyl-ACP  (cytosol)
   Genes: BN6_RS15185

216. 1,4-alpha-glucan-branching enzyme (rxn05740_c0)
   Phosphate + Glycogen <=> Glucose-1-phosphate + glycogen(n-1)  (cytosol)
   Genes: BN6_RS35140

217. acyl-CoA dehydrogenase (dodecanoyl-CoA) (rxn10013_c0)
   NADH + H+ + (2E)-Dodecenoyl-CoA => NAD + Lauroyl-CoA  (cytosol)
   Genes: BN6_RS36960 and BN6_RS26615 and BN6_RS02795

218. rxn04133 (rxn04133_c0)
   H2O + 5-Hydroxyisourate => CO2 + H+ + Allantoin  (cytosol)

219. Allantoin amidohydrolase (rxn01748_c0), EC 3.5.2.5
   H2O + Allantoin <=> Allantoate  (cytosol)
   Genes: BN6_RS34315

220. Nomega,Nomega'-dimethyl-L-arginine dimethylamidohydrolase (rxn01819_c0), EC 3.5.3.18
   H2O + NG,NG-Dimethyl-L-arginine => Citrulline + (CH3)2NH  (cytosol)
   Genes: BN6_RS38770

221. Acetamide amidohydrolase (rxn00231_c0), EC 3.5.1.4
   H2O + Acetamide => NH3 + Acetate  (cytosol)
   Genes: BN6_RS19245

222. stearoyl-lipoteichoic acid synthesis (n=24), linked, glucose substituted (rxn10300_c0), EC 2.4.1.52
   24 UDP-glucose + Stearoyllipoteichoic acid (n=24), linked, unsubstituted <=> 24 UDP + Stearoyllipoteichoic acid (n=24), linked, glucose substituted  (cytosol)
   Genes: BN6_RS08025

223. myristoyl-lipoteichoic acid synthesis (n=24), linked, N-acetylglucosamine substituted (rxn10308_c0), EC 2.7.8.-
   24 UDP-N-acetylglucosamine + Myristoyllipoteichoic acid (n=24), linked, unsubstituted <=> 24 UDP + Myristoyllipoteichoic acid (n=24), linked, N-acetyl-D-glucosamine  (cytosol)
   Genes: BN6_RS35555

224. trans-Octodec-2-enoyl-ACP:NAD+ oxidoreductase (A-specific) (rxn05464_c0), EC 1.3.1.0
   NADH + H+ + trans-Octodec-2-enoyl-ACP => NAD + Octodecanoyl-ACP  (cytosol)
   Genes: BN6_RS15185

225. 2-Methylpropanoyl-CoA:oxygen 2,3-oxidoreductase (rxn01923_c0), EC 1.3.99.2
   O2 + 2 Isobutyryl-CoA => 2 H2O + 2 Methacrylyl-CoA  (cytosol)
   Genes: BN6_RS09230 and BN6_RS32750 and BN6_RS14310 and BN6_RS11670 and BN6_RS17170 and BN6_RS09485 and BN6_RS26610 and BN6_RS20590

226. isotetradecanoyl-lipoteichoic acid synthesis (n=24), linked, N-acetylglucosamine substituted (rxn10312_c0), EC 2.7.8.-
   24 UDP-N-acetylglucosamine + Isotetradecanoyllipoteichoic acid (n=24), linked, unsubstituted <=> 24 UDP + Isotetradecanoyllipoteichoic acid (n=24), linked, N-acetyl-D-glucosamine  (cytosol)
   Genes: BN6_RS35555

227. palmitoyl-1-acylglycerol-3-phosphate O-acyltransferase (rxn10211_c0), EC 2.3.1.51
   Palmitoyl-CoA + 1-hexadecanoyl-sn-glycerol 3-phosphate => CoA + 1,2-dihexadecanoyl-sn-glycerol 3-phosphate  (cytosol)
   Genes: BN6_RS33525 and BN6_RS34660 and BN6_RS09570 and BN6_RS08075 and BN6_RS34420 and BN6_RS35015 and BN6_RS07955 and BN6_RS29345

228. stearoyl-cardiolipin synthase (rxn10336_c0)
   2 Phosphatidylglycerol dioctadecanoyl => Glycerol + Stearoylcardiolipin (B. subtilis)  (cytosol)

229. 2-octaprenylphenol hydroxylase (rxn12225_c0)
   O2 + 2 2-Octaprenylphenol => 2 2-Octaprenyl-6-hydroxyphenol  (cytosol)

230. S-Adenosyl-L-methionine hydrolase (rxn00125_c0), EC 3.3.1.2
   H+ + 5-Methylthioadenosine + L-Homoserine => H2O + S-Adenosyl-L-methionine  (cytosol)

231. Methyltransferase (rxn11944_c0), EC 2.1.1.-
   S-Adenosyl-L-methionine + Tetrahydropteroyltri-L-glutamate => S-Adenosyl-homocysteine + H+ + 5-Methyltetrahydropteroyltri-L-glutamate  (cytosol)
   Genes: BN6_RS23795 and BN6_RS15960

232. 2-octaprenyl-6-methoxyphenol hydroxylase (rxn12224_c0)
   O2 + 2-Octaprenyl-6-methoxyphenol => H2O + 2-Octaprenyl-6-methoxy-1,4-benzoquinone  (cytosol)

233. alpha-D-Glucose-1-phosphate:alpha-D-glucose-1-phosphate 4-alpha-D-glucosyltransferase (dephosphorylating) (rxn00703_c0), EC 2.4.1.139
   2 Phosphate + Maltose => H2O + 2 Glucose-1-phosphate  (cytosol)

234. peptide-methionine:thioredoxin-disulfide S-oxidoreductase (rxn07438_c0), EC 1.8.4.12
   H2O + trdox + Peptide-L-methionine <=> trdrd + Peptide-L-methionine (R)-S-oxide  (cytosol)
   Genes: BN6_RS09205

235. hydrogen peroxide reductase (thioredoxin) (rxn09296_c0), EC 1.11.1.-
   H2O2 + trdrd => 2 H2O + trdox  (cytosol)
   Genes: BN6_RS41330 and BN6_RS39720 and BN6_RS12485 and BN6_RS38075

236. 2-Acetolactate pyruvate-lyase (carboxylating) (rxn02185_c0), EC 2.2.1.6
   TPP + ALCTT <=> Pyruvate + 2-Hydroxyethyl-ThPP  (cytosol)
   Genes: BN6_RS34805 and BN6_RS34810

237. (S)-2-Aceto-2-hydroxybutanoate pyruvate-lyase (carboxylating) (rxn03194_c0), EC 2.2.1.6
   2-Oxobutyrate + 2-Hydroxyethyl-ThPP <=> TPP + 2-Aceto-2-hydroxybutanoate  (cytosol)
   Genes: BN6_RS34810 and BN6_RS34805